Pathway: Sphingolipid metabolism - Streptomyces sp. N50
KEGG pathway strk00600
Organism: Streptomyces sp. N50 (Prokaryotes > Bacteria > Actinomycetota > Streptomyces)
Genes are placed on KEGG's reference pathway by orthology. The organism may not use every step.
Only part of this genome's gene assignments is listed here.
Class: Metabolism > Lipid metabolism

## Reactions
* Digalactosylceramide => Galactosylceramide. Digalactosylceramide + H2O <=> Galactosylceramide + D-Galactose (R04019, EC 3.2.1.22). Catalysed by alpha-galactosidase: R2B38_36850.
* alpha-D-Galactosyl-(1->4)-beta-D-galactosyl-(1->4)-beta-D-glucosyl-(1<->1)-ceramide => Lactosylceramide. alpha-D-Galactosyl-(1->4)-beta-D-galactosyl-(1->4)-beta-D-glucosyl-(1<->1)-ceramide + H2O <=> D-Galactose + Lactosylceramide (R03618, EC 3.2.1.22). Catalysed by alpha-galactosidase: R2B38_36850.
